# Mycolic acid biosynthesis - Streptococcus pneumoniae SPN994038 (serotype 3)
KEGG pathway spnm00074
Organism: Streptococcus pneumoniae SPN994038 (serotype 3) (Prokaryotes > Bacteria > Bacilli > Streptococcus)
Projected from a reference pathway through KEGG orthologs, so not all of it need apply to this organism.
Class: Metabolism > Lipid metabolism

Mycolic acids are alpha-alkyl, beta-hydroxy long-chain fatty acids, which are essential components of the cell walls of mycobacteria and related bacteria such as Nocardia and Rhodococcus. The structures of mycolic acids are composed of a meromycolic chain and an alpha-branch. Functional groups and carbon chain lengths vary depending on the genus, species and strain levels of bacteria. Corynebacteria also synthesize mycolic acids, called corynomycolic acids, which are shorter and less modified than mycobacterial mycolic acids. In mycobacteria, the biosynthetic pathway starts with de novo synthesis and elongation of fatty acids by FAS I and FAS II, respectively. FAS II products undergo further elongation, desaturation and modification to produce meromycolic acids, while carboxylation of very-long-chain acyl-CoA further elongated by FAS I yields carboxyacyl-CoA (alpha-branch). Mycolic beta-ketoester formed by condensation of the activated meromycolic chain and the carboxylated acyl chain, upon reduction, leads to the mature mycolate, TMM (trehalose monomycolate). Mycolyltransferase (Ag85) then catalyzes the transfer of a mycolate from TMM to the cell wall arabinogalactan and to other TMMs to form mAGP and TDM (trehalose dimycolate), respectively.

## Reactions
- Malonyl-CoA + Acyl-carrier protein => Malonyl-[acyl-carrier protein]. Malonyl-CoA + Acyl-carrier protein <=> CoA + Malonyl-[acyl-carrier protein] (R01626, EC 2.3.1.39). Catalysed by [acyl-carrier-protein] S-malonyltransferase: fabD (SPN994038_04000).
- Apo-[acyl-carrier protein] => Acyl-carrier protein. CoA + Apo-[acyl-carrier protein] <=> Adenosine 3',5'-bisphosphate + Acyl-carrier protein (R01625, EC 2.7.8.7). Catalysed by holo-[acyl-carrier protein] synthase: acpS (SPN994038_14790).

## Other genes on the map
- SPN994038_00830: putative acyl carrier protein [K02078]
- acpP (SPN994038_03980): acyl carrier protein (ACP) [K02078]
- SPN994038_09560: conserved hypothetical protein [K02078]

## Compounds on the reference map, across all species
Acetyl-CoA; D-Glucose; Malonyl-CoA; Acyl-carrier protein; alpha,alpha-Trehalose; Malonyl-[acyl-carrier protein]; Long-chain acyl-CoA; Apo-[acyl-carrier protein]; Long-chain acyl-[acyl-carrier protein]; Very-long-chain acyl-CoA; Glucose monomycolate; Very-long-chain alpha-carboxyacyl-CoA; Long-chain 3-oxoacyl-[acyl-carrier protein]; Long-chain (3R)-3-hydroxyacyl-[acyl-carrier protein]; Long-chain trans-2-enoyl-[acyl-carrier protein]; Very-long-chain acyl-[acyl-carrier protein]; Very-long-chain 3-oxoacyl-[acyl-carrier protein]; Very-long-chain (3R)-3-hydroxyacyl-[acyl-carrier protein]; Very-long-chain trans-2-enoyl-[acyl-carrier protein]; Ultra-long-chain mono-unsaturated acyl-[acyl-carrier protein]; Ultra-long-chain mono-unsaturated 3-oxo-fatty acyl-[acyl-carrier protein]; Ultra-long-chain mono-unsaturated (3R)-3-hydroxyacyl-[acyl-carrier protein]; Ultra-long-chain mono-unsaturated trans-2-enoyl-[acyl-carrier protein]; Ultra-long-chain di-unsaturated acyl-[acyl-carrier protein]; Ultra-long-chain di-unsaturated 3-oxo-fatty acyl-[acyl-carrier protein]; Ultra-long-chain di-unsaturated (3R)-3-hydroxyacyl-[acyl-carrier protein]; Ultra-long-chain di-unsaturated trans-2-enoyl-[acyl-carrier protein]; Meromycolic acid; Meromycoloyl-[acp Pks13]; Trehalose mycolic-beta-ketoester; Trehalose monomycolate; Trehalose dimycolate; Mycolic acid; mAGP

## Related pathways
- Fatty acid biosynthesis; Starch and sucrose metabolism
